Lactobacillus collinoides DSM 20515 = JCM 1123 (Tjmoutinho/Lactobacillus): genome-scale metabolic model of Secundilactobacillus collinoides DSM 20515 = JCM 1123
File 1423733.4.xml in the GitHub repository Tjmoutinho/Lactobacillus.

The model has 1218 reactions, 1295 metabolites and 719 genes. Metabolites by compartment: cytosol 1195, extracellular 100.
The model file names no subsystems; reactions are grouped by the subsystem or pathway that their identifiers have in BiGG, VMH, KEGG or MetaCyc, so a group may be only a fragment of its pathway.

Subsystems (reactions, genes):
- Reactions with no subsystem: 304, 249
- Transport: 107, 101
- Exchange and demand reactions: 101, 0
- Purine metabolism: 54, 56
- Pyrimidine metabolism: 41, 41
- Porphyrin and chlorophyll metabolism: 26, 16
- Arginine and proline metabolism: 25, 24
- Glycine, serine and threonine metabolism: 22, 45
- Glycolysis / Gluconeogenesis: 20, 36
- Fatty acid biosynthesis: 19, 5
- Cysteine and methionine metabolism: 18, 23
- Pentose phosphate pathway: 17, 22
- Alanine, aspartate and glutamate metabolism: 15, 24
- Galactose metabolism: 15, 13
- Amino sugar and nucleotide sugar metabolism: 15, 15
- Fatty acid elongation: 13, 5
- Phenylalanine, tyrosine and tryptophan biosynthesis: 13, 16
- Pantothenate and CoA biosynthesis: 12, 10
- Nicotinate and nicotinamide metabolism: 12, 15
- Pentose and glucuronate interconversions: 11, 29
- Histidine metabolism: 11, 10
- One carbon pool by folate: 11, 7
- Pyruvate metabolism: 11, 19
- Folate biosynthesis: 10, 8
- Terpenoid backbone biosynthesis: 10, 10
- Glyoxylate and dicarboxylate metabolism: 10, 12
- Ubiquinone and other terpenoid-quinone biosynthesis: 10, 14
- Glycerophospholipid metabolism: 9, 11
- Starch and sucrose metabolism: 8, 9
- Propanoate metabolism: 8, 14
- Primary bile acid biosynthesis: 8, 9
- Riboflavin metabolism: 8, 8
- Peptidoglycan biosynthesis: 7, 5
- Streptomycin biosynthesis: 7, 9
- Citrate cycle (TCA cycle): 7, 7
- Lysine biosynthesis: 7, 4
- Vitamin B6 metabolism: 7, 6
- Thiamine metabolism: 7, 8
- Valine, leucine and isoleucine biosynthesis: 7, 5
- Naphthalene degradation: 7, 11
- Benzoate degradation: 6, 7
- Phenylalanine metabolism: 6, 9
- Anthocyanin biosynthesis: 6, 1
- Glutathione metabolism: 5, 7
- Fructose and mannose metabolism: 5, 6
- Geraniol degradation: 5, 6
- Valine, leucine and isoleucine degradation: 5, 6
- Butanoate metabolism: 5, 4
- Sphingolipid metabolism: 4, 5
- Ether lipid metabolism: 4, 2
- Phenylpropanoid biosynthesis: 4, 1
- beta-Alanine metabolism: 4, 4
- Glycerolipid metabolism: 4, 15
- Ascorbate and aldarate metabolism: 4, 6
- Atrazine degradation: 4, 3
- Retinol metabolism: 4, 11
- Lysine degradation: 4, 3
- Limonene and pinene degradation: 3, 2
- Methane metabolism: 3, 4
- alpha-Linolenic acid metabolism: 3, 4
- Taurine and hypotaurine metabolism: 3, 7
- Inositol phosphate metabolism: 3, 2
- Fatty Acid Degradation: 3, 15
- Tyrosine metabolism: 3, 14
- superpathway of chorismate metabolism: 3, 2
- Polycyclic aromatic hydrocarbon degradation: 3, 2
- Drug metabolism - cytochrome P450: 3, 10
- Tryptophan metabolism: 3, 2
- D-Glutamine and D-glutamate metabolism: 3, 4
- Phosphonate and phosphinate metabolism: 2, 3
- Steroid biosynthesis: 2, 1
- Aminobenzoate degradation: 2, 2
- Arachidonic acid metabolism: 2, 1
- Chloroalkane and chloroalkene degradation: 2, 10
- adenosylcobalamin biosynthesis II (aerobic): 2, 1
- Carbon fixation in photosynthetic organisms: 2, 2
- D-Alanine metabolism: 2, 2
- Xylene degradation: 2, 1
- Carotenoid biosynthesis: 2, 2
- Glycosphingolipid biosynthesis - ganglio series: 2, 3
- Zeatin biosynthesis: 2, 1
- long-chain fatty acid activation: 2, 1
- Drug metabolism - other enzymes: 2, 3
- S-adenosyl-L-methionine cycle I: 1, 2
- homospermidine biosynthesis: 1, 1
- Ethylbenzene degradation: 1, 1
- (aminomethyl)phosphonate degradation: 1, 1
- Tropane, piperidine and pyridine alkaloid biosynthesis: 1, 1
- 2-deoxy-D-glucose 6-phosphate degradation: 1, 3
- poly(ribitol phosphate) wall teichoic acid biosynthesis I (B. subtilis): 1, 1
- fructan biosynthesis: 1, 2
- glycerol degradation I: 1, 3
- citrate lyase activation: 1, 1
- Clavulanic acid biosynthesis: 1, 2
- acetyl-CoA fermentation to butanoate II: 1, 3
- Synthesis and degradation of ketone bodies: 1, 1
- 1,3-propanediol biosynthesis (engineered): 1, 1
- Lipoic acid metabolism: 1, 3
- DDT degradation: 1, 1
- Selenocompound metabolism: 1, 1
- superoxide radicals degradation: 1, 1
- Flavone and flavonol biosynthesis: 1, 2
- rubber biosynthesis: 1, 1
- Nitrogen metabolism: 1, 1
- sophoraflavanone G biosynthesis: 1, 1
- heterolactic fermentation: 1, 2
- ATP biosynthesis: 1, 5
- Dioxin degradation: 1, 1
- Lipopolysaccharide biosynthesis: 1, 1
- superpathway of methylglyoxal degradation: 1, 4
- aerobic respiration I (cytochrome c): 1, 1
- dibenzothiophene desulfurization: 1, 2
- lactose degradation II: 1, 2
- Toluene degradation: 1, 4
- Cyanoamino acid metabolism: 1, 1
- ophiobolin F biosynthesis: 1, 1
- Metabolism of xenobiotics by cytochrome P450: 1, 10
- L-methionine salvage from L-homocysteine: 1, 1
- L-lysine biosynthesis V: 1, 1
- Sesquiterpenoid and triterpenoid biosynthesis: 1, 1
- Styrene degradation: 1, 1
- C5-Branched dibasic acid metabolism: 1, 1
- sedoheptulose bisphosphate bypass: 1, 2
- pentose phosphate pathway (oxidative branch) I: 1, 1
- superpathway of pentose and pentitol degradation: 1, 1
- L-isoleucine degradation I: 1, 0
- L-leucine degradation I: 1, 0
- enterobacterial common antigen biosynthesis: 1, 0

Biomass reaction GramPositiveBiomass auto biomass: 41.2914 ATP + 0.00793966 NAD + 0.00793966 NADP + 0.00793966 CoA + 0.00793966 FAD + 0.00793966 Pyridoxal phosphate + 0.00793966 S-Adenosyl-L-methionine + 0.261005 L-Glutamate + 0.00793966 Heme + 0.00793966 Mn2+ + 0.409331 Glycine + 0.00793966 Zn2+ + 0.267561 L-Alanine + 0.0424026 GTP + 0.323695 L-Lysine + 0.148326 L-Aspartate + 0.00793966 GSH + 0.00793966 Sulfate + 0.193398 L-Arginine + 0.0261242 CTP + 0.261005 L-Glutamine + 0.216753 L-Serine + 0.00793966 TPP + 0.00793966 Cu2+ + 0.113498 L-Methionine + 0.0282247 UTP + 0.00793966 Ca2+ + 0.0544956 L-Tryptophan + 0.176189 L-Phenylalanine + 41.257 H+ + 0.11104 L-Tyrosine + 0.056954 L-Cysteine + 0.00793966 Tetrahydrofolate + 0.00793966 Cl- + 0.34746 L-Leucine + 0.0144853 dATP + 0.00793966 Putrescine + 0.0819482 L-Histidine + 0.161028 L-Proline + 0.148326 L-Asparagine + 0.00793966 Co2+ + 0.307716 L-Valine + 0.186842 L-Threonine + 0.00793966 Calomide + 0.00793966 10-Formyltetrahydrofolate + 0.00793966 K+ + 0.00793966 Riboflavin + 0.0123891 dGTP + 0.00793966 Mg + 0.00793966 Spermidine + 0.270429 L-Isoleucine + 0.00793966 5-Methyltetrahydrofolate + 0.0123891 dCTP + 0.0144853 TTP + 0.00793966 Siroheme + 0.00180606 Bactoprenyl diphosphate + 0.00793966 Fe2+ + 0.00793966 fe3 + 0.00180606 tcam + 0.00793966 ACP + 0.00793966 2-Demethylmenaquinone 8 + 0.00793966 Menaquinone 8 + 0.00858713 phosphatidylethanolamine dioctadecanoyl + 0.00858713 Phosphatidylglycerol dioctadecanoyl + 0.00793966 Ubiquinone-8 + 0.00180606 Peptidoglycan polymer (n subunits) + 0.00180606 glycerol teichoic acid (n=45), linked, unsubstituted + 0.00180606 glycerol teichoic acid (n=45), linked, D-ala substituted + 0.00180606 glycerol teichoic acid (n=45), linked, glucose substituted + 0.00858713 Diisoheptadecanoylphosphatidylethanolamine + 0.00858713 Dianteisoheptadecanoylphosphatidylethanolamine + 0.00858713 Diisoheptadecanoylphosphatidylglycerol + 0.00858713 Dianteisoheptadecanoylphosphatidylglycerol + 0.00180606 Stearoyllipoteichoic acid (n=24), linked, unsubstituted + 0.00180606 Isoheptadecanoyllipoteichoic acid (n=24), linked, unsubstituted + 0.00180606 Anteisoheptadecanoyllipoteichoic acid (n=24), linked, unsubstituted + 0.00180606 Stearoyllipoteichoic acid (n=24), linked, glucose substituted + 0.00180606 Isoheptadecanoyllipoteichoic acid (n=24), linked, glucose substituted + 0.00180606 Anteisoheptadecanoyllipoteichoic acid (n=24), linked, glucose substituted + 0.00180606 Stearoyllipoteichoic acid (n=24), linked, N-acetyl-D-glucosamine + 0.00180606 Isoheptadecanoyllipoteichoic acid (n=24), linked, N-acetyl-D-glucosamine + 0.00180606 Anteisoheptadecanoyllipoteichoic acid (n=24), linked, N-acetyl-D-glucosamine + 0.00180606 Stearoyllipoteichoic acid (n=24), linked, D-alanine substituted + 0.00180606 Isoheptadecanoyllipoteichoic acid (n=24), linked, D-alanine substituted + 0.00180606 Anteisoheptadecanoyllipoteichoic acid (n=24), linked, D-alanine substituted + 0.00858713 Stearoylcardiolipin (B. subtilis) + 0.00858713 Isoheptadecanoylcardiolipin (B. subtilis) + 0.00858713 Anteisoheptadecanoylcardiolipin (B. subtilis) + Protein biosynthesis + DNA replication + RNA transcription => 45.354 H2O + 41.257 ADP + 41.2491 Phosphate + 0.184895 PPi + 0.00793966 Dimethylbenzimidazole + 0.00793966 Cobinamide + Biomass + 0.00793966 apo-ACP + 0.00722423 Peptidoglycan polymer (n-1 subunits)